One subsystem of 1206733.4 (emmamglass/ProbioticsAndWomensHealth), a genome-scale metabolic model of Nocardia niigatensis NBRC 100131: 21 reactions and 37 genes.
The model file names no subsystems; reactions are grouped by the subsystem or pathway that their identifiers have in BiGG, VMH, KEGG or MetaCyc, so a group may be only a fragment of its pathway.
The model names genes by KEGG entries, such as hgn:E6W36_08880. These are probably homologs, not this organism's own genes.

- 2-Oxosuccinamate + H2O <=> NH3 + Oxaloacetate in the cytosol. 2-Oxosuccinamate amidohydrolase (EC 3.5.1.-, 3.5.1.3), encoded by hgn:E6W36_08880 or myv:G155_09775.
- 2-Oxoglutarate + L-Aspartate <=> L-Glutamate + Oxaloacetate in the cytosol. 2-oxoglutarate-glutamate aminotransferase (EC 2.6.1.1), encoded by thep:DYI95_001560.
- ATP + NH3 + L-Glutamate => ADP + Phosphate + L-Glutamine + H+ in the cytosol. Glutamate-Ammonia Ligase (EC 6.3.1.2), encoded by nsr:NS506_03151 or ntp:CRH09_17265 or nsr:NS506_03127 or nsr:NS506_03831.
- H2O + L-Glutamine => NH3 + L-Glutamate in the cytosol. GLUN (EC 3.5.1.2, 3.5.1.38, 6.3.5.4), encoded by nsr:NS506_04109 or nsr:NS506_04110 or fsy:FsymDg_3316 or nsr:NS506_05846.
- 2-Oxoglutarate + L-Alanine <=> Pyruvate + L-Glutamate in the cytosol. ALT (EC 2.6.1.2), encoded by nsr:NS506_05857.
- H2O + NAD + L-Alanine <=> NADH + NH3 + Pyruvate + H+ in the cytosol. L-Alanine:NAD+ oxidoreductase (deaminating) (EC 1.4.1.1), encoded by nsr:NS506_03094 or nsr:NS506_04712.
- NADP + 2 L-Glutamate <=> NADPH + 2-Oxoglutarate + L-Glutamine + H+ in the cytosol. GOGAT (EC 1.4.1.13), encoded by nsr:NS506_00674 or fpe:Ferpe_2010 or nsr:NS506_00673.
- 2-Oxoglutaramate + H2O <=> 2-Oxoglutarate + NH3 in the cytosol. 2-Oxoglutaramate amidohydrolase (EC 3.5.1.-, 3.5.1.111, 3.5.1.3), encoded by hgn:E6W36_08880 or myv:G155_09775.
- H2O + NADP + L-Glutamate <=> NADPH + NH3 + 2-Oxoglutarate + H+ in the cytosol. Glutamate Dehydrogenase 2 (EC 1.4.1.3, 1.4.1.4), encoded by nsr:NS506_00674 or fpe:Ferpe_2010 or nsr:NS506_00673.
- H2O + NAD + L-Glutamate <=> NADH + NH3 + 2-Oxoglutarate + H+ in the cytosol. L-Glutamate:NAD+ oxidoreductase (deaminating) (EC 1.4.1.2, 1.4.1.3, 1.4.1.4), encoded by nsr:NS506_06953.
- L-Glutamine + D-fructose-6-phosphate <=> L-Glutamate + D-Glucosamine phosphate in the cytosol. Glucosamine--Fructose-6-Phosphate Aminotransferase (Isomerizing) (EC 2.6.1.16), encoded by lyd:D7I47_04750 or nsr:NS506_07457.
- 1-Pyrroline-5-carboxylate + 2 H2O + NADP <=> NADPH + L-Glutamate + H+ in the cytosol. (S)-1-Pyrroline-5-Carboxylate:Nadp+ Oxidoreductase (EC 1.5.1.12), encoded by sfu:Sfum_0833 or nsr:NS506_04700.
- 2 H2O + NAD + 1-Pyrroline-5-carboxylate <=> NADH + L-Glutamate + H+ in the cytosol. 1-Pyrroline-5-Carboxylate Dehydrogenase (EC 1.5.1.12), encoded by sfu:Sfum_0833 or nsr:NS506_04700.
- L-Glutamate + H+ => CO2 + GABA in the cytosol. GLUDC (EC 4.1.1.15), encoded by nsr:NS506_01353.
- H2O + ATP + L-Aspartate + L-Glutamine => PPi + AMP + L-Glutamate + 2 H+ + L-Asparagine in the cytosol. AS (EC 6.3.5.4), encoded by nno:NONO_c22990.
- L-Asparagine + H2O => NH3 + L-Aspartate in the cytosol. ASNN (EC 3.5.1.1, 3.5.1.38), encoded by cmp:Cha6605_5076 or slau:SLA_1544.
- H2O + O2 + L-Aspartate => NH3 + H2O2 + Oxaloacetate in the cytosol. L-ASPARTATE-OXIDASE-RXN (EC 1.4.3.16, 1.4.3.2), encoded by nno:NONO_c64090 or nsr:NS506_03465.
- ATP + L-Aspartate + Citrulline => L-Argininosuccinate + PPi + AMP + 2 H+ in the cytosol. ARGSS (EC 6.3.4.5), encoded by nod:FOH10_09570.
- L-Argininosuccinate <=> L-Arginine + Fumarate in the cytosol. 2-(Nomega-L-arginino)succinate arginine-lyase (fumarate-forming) (EC 4.3.2.1), encoded by cbol:CGC65_22565 or nsr:NS506_05744.
- 4-Oxobutanoate + H2O + NADP <=> NADPH + Succinate + 2 H+ in the cytosol. Succinate-Semialdehyde Dehydrogenase (Nad(P)+) (EC 1.2.1.16, 1.2.1.79), encoded by nsr:NS506_05188 or nsr:NS506_00411 or nsr:NS506_04603 or tbi:Tbis_0627 or nod:FOH10_27125 or metl:U737_16975.
- H2O + NAD + 4-Oxobutanoate <=> NADH + Succinate + 2 H+ in the cytosol. Succinate-semialdehyde dehydrogenase (EC 1.2.1.16, 1.2.1.24), encoded by nsr:NS506_05188 or nsr:NS506_00411 or nsr:NS506_04603 or tbi:Tbis_0627 or nod:FOH10_27125 or metl:U737_16975.

Genes: hgn:E6W36_08880, myv:G155_09775, nsr:NS506_03151, ntp:CRH09_17265, nsr:NS506_03127, nsr:NS506_03831, nsr:NS506_05857, nsr:NS506_05188, nsr:NS506_00411, nsr:NS506_04603, tbi:Tbis_0627, nod:FOH10_27125, metl:U737_16975, nsr:NS506_04109, nsr:NS506_04110, fsy:FsymDg_3316, nsr:NS506_05846, nsr:NS506_00674, fpe:Ferpe_2010, nsr:NS506_00673, lyd:D7I47_04750, nsr:NS506_07457, nno:NONO_c64090, nsr:NS506_03465, cmp:Cha6605_5076, slau:SLA_1544, sfu:Sfum_0833, nsr:NS506_04700, nod:FOH10_09570, nno:NONO_c22990, nsr:NS506_01353, cbol:CGC65_22565, nsr:NS506_05744, nsr:NS506_03094, nsr:NS506_04712, thep:DYI95_001560, nsr:NS506_06953

Subsystem: Alanine, aspartate and glutamate metabolism